Transport, periplasmatic in Helicobacter pylori Lithuania75
Subsystem of AGORA2 Helicobacter pylori Lithuania75, a genome-scale metabolic model of Helicobacter pylori Lithuania75, version 2.01. It holds 209 reactions.
Reactions are grouped by the subsystem they have in other AGORA2 strains.

- 7-Aminoclonazepam [extracellular] ⇌ 7-Aminoclonazepam [periplasm]. 7-Aminoclonazepam diffusion extracellular to periplasm, no gene assigned.
- 7-Aminoclonazepam [periplasm] ⇌ 7-Aminoclonazepam [cytoplasm]. 7-Aminoclonazepam transport, reversible, hypothetical reaction, periplasmatic, no gene assigned.
- Acetoacetate [extracellular] ⇌ Acetoacetate [periplasm]. acetoacetate diffusion extracellular to periplasm, no gene assigned.
- Acetoacetate [periplasm] + H+ [periplasm] ⇌ Acetoacetate [cytoplasm] + H+ [cytoplasm]. Acetoacetate Transport via Proton Symport, periplasmatic, no gene assigned.
- Adenine [extracellular] ⇌ Adenine [periplasm]. Adenine diffusion extracellular to periplasm, no gene assigned.
- Adenosylcobalamin [extracellular] ⇌ Adenosylcobalamin [periplasm]. Adenosylcobalamin diffusion extracellular to periplasm, no gene assigned.
- Adenosylcobalamin [periplasm] + ATP [cytoplasm] + H2O [cytoplasm] → Adenosylcobalamin [cytoplasm] + ADP [cytoplasm] + H+ [cytoplasm] + phosphate [cytoplasm]. Adenosylcobalamin transport via ABC system, periplasmatic, no gene assigned.
- 2-Oxoglutarate [extracellular] ⇌ 2-Oxoglutarate [periplasm]. 2-Oxoglutarate diffusion extracellular to periplasm, no gene assigned.
- 2-Oxoglutarate [periplasm] + H+ [periplasm] ⇌ 2-Oxoglutarate [cytoplasm] + H+ [cytoplasm]. 2-oxoglutarate reversible transport via symport, periplasmatic, no gene assigned.
- L-alanyl-L-aspartate [extracellular] ⇌ L-alanyl-L-aspartate [periplasm]. L-alanyl-L-aspartate diffusion extracellular to periplasm, no gene assigned.
- L-alanyl-L-aspartate [periplasm] + ATP [cytoplasm] + H2O [cytoplasm] → ADP [cytoplasm] + L-alanyl-L-aspartate [cytoplasm] + H+ [cytoplasm] + phosphate [cytoplasm]. L-alanyl-L-aspartate transport via ABC system, periplasmatic, no gene assigned.
- L-alanyl-L-glutamine [extracellular] ⇌ L-alanyl-L-glutamine [periplasm]. L-alanyl-L-glutamine diffusion extracellular to periplasm, no gene assigned.
- L-alanyl-L-glutamine [periplasm] + ATP [cytoplasm] + H2O [cytoplasm] → ADP [cytoplasm] + L-alanyl-L-glutamine [cytoplasm] + H+ [cytoplasm] + phosphate [cytoplasm]. L-alanyl-L-glutamine transport via ABC system, periplasmatic, no gene assigned.
- L-alanyl-L-glutamate [extracellular] ⇌ L-alanyl-L-glutamate [periplasm]. L-alanyl-L-glutamate diffusion extracellular to periplasm, no gene assigned.
- L-alanyl-L-glutamate [periplasm] + ATP [cytoplasm] + H2O [cytoplasm] → ADP [cytoplasm] + L-alanyl-L-glutamate [cytoplasm] + H+ [cytoplasm] + phosphate [cytoplasm]. L-alanyl-L-glutamate transport via ABC system, periplasmatic, no gene assigned.
- L-alanylglycine [extracellular] ⇌ L-alanylglycine [periplasm]. L-alanylglycine diffusion extracellular to periplasm, no gene assigned.
- L-alanylglycine [periplasm] + ATP [cytoplasm] + H2O [cytoplasm] → ADP [cytoplasm] + L-alanylglycine [cytoplasm] + H+ [cytoplasm] + phosphate [cytoplasm]. L-alanylglycine transport via ABC system, periplasmatic, no gene assigned.
- L-alanyl-L-histidine [extracellular] ⇌ L-alanyl-L-histidine [periplasm]. L-alanyl-L-histidine diffusion extracellular to periplasm, no gene assigned.
- L-alanyl-L-histidine [periplasm] + ATP [cytoplasm] + H2O [cytoplasm] → ADP [cytoplasm] + L-alanyl-L-histidine [cytoplasm] + H+ [cytoplasm] + phosphate [cytoplasm]. L-alanyl-L-histidine transport via ABC system, periplasmatic, no gene assigned.
- L-alanyl-L-leucine [extracellular] ⇌ L-alanyl-L-leucine [periplasm]. L-alanyl-L-leucine diffusion extracellular to periplasm, no gene assigned.
- L-alanyl-L-leucine [periplasm] + ATP [cytoplasm] + H2O [cytoplasm] → ADP [cytoplasm] + L-alanyl-L-leucine [cytoplasm] + H+ [cytoplasm] + phosphate [cytoplasm]. L-alanyl-L-leucine transport via ABC system, periplasmatic, no gene assigned.
- L-alanyl-L-threonine [extracellular] ⇌ L-alanyl-L-threonine [periplasm]. L-alanyl-L-threonine diffusion extracellular to periplasm, no gene assigned.
- L-alanyl-L-threonine [periplasm] + ATP [cytoplasm] + H2O [cytoplasm] → ADP [cytoplasm] + L-alanyl-L-threonine [cytoplasm] + H+ [cytoplasm] + phosphate [cytoplasm]. L-alanyl-L-threonine transport via ABC system, periplasmatic, no gene assigned.
- L-alanine [extracellular] ⇌ L-alanine [periplasm]. L-alanine diffusion extracellular to periplasm, no gene assigned.
- L-alanine [periplasm] + H+ [periplasm] ⇌ L-alanine [cytoplasm] + H+ [cytoplasm]. L-Alanine Reversible Transport via Proton Symport, periplasmatic, no gene assigned.
- 7-Amino Nitrozepam [extracellular] ⇌ 7-Amino Nitrozepam [periplasm]. 7-Amino Nitrozepam diffusion extracellular to periplasm, no gene assigned.
- 7-Amino Nitrozepam [periplasm] ⇌ 7-Amino Nitrozepam [cytoplasm]. 7-Amino Nitrozepam transport, reversible, hypothetical reaction, periplasmatic, no gene assigned.
- L-arginine [extracellular] ⇌ L-arginine [periplasm]. L-arginine diffusion extracellular to periplasm, no gene assigned.
- L-arginine [periplasm] + H+ [periplasm] → L-arginine [cytoplasm] + H+ [cytoplasm]. L arginine transport in via proton symport, periplasmatic, no gene assigned.
- L-asparagine [extracellular] ⇌ L-asparagine [periplasm]. L-asparagine diffusion extracellular to periplasm, no gene assigned.
- L-asparagine [periplasm] + H+ [periplasm] ⇌ L-asparagine [cytoplasm] + H+ [cytoplasm]. L-asparagine reversible transport via proton symport, periplasmatic, no gene assigned.
- L-aspartate [extracellular] ⇌ L-aspartate [periplasm]. L-aspartate diffusion extracellular to periplasm, no gene assigned.
- L-aspartate [periplasm] + H+ [periplasm] ⇌ L-aspartate [cytoplasm] + H+ [cytoplasm]. L-aspartate reversible transport via proton symport, periplasmatic, no gene assigned.
- Biotin [extracellular] ⇌ Biotin [periplasm]. Biotin diffusion extracellular to periplasm, no gene assigned.
- Butyrate [extracellular] ⇌ Butyrate [periplasm]. butyrate diffusion extracellular to periplasm, no gene assigned.
- Butyrate [periplasm] + H+ [periplasm] ⇌ Butyrate [cytoplasm] + H+ [cytoplasm]. Butyrate Transport via Proton Symport, Reversible, periplasmatic, no gene assigned.
- Benzamide [periplasm] + H+ [periplasm] ⇌ Benzamide [cytoplasm] + H+ [cytoplasm]. Benzamide transport via proton symport, periplasm, no gene assigned.
- benzoate [cytoplasm] → benzoate [periplasm]. beta-glucuronidase reaction product export Benzoate, periplasmatic, no gene assigned.
- benzoate [extracellular] ⇌ benzoate [periplasm]. benzoate diffusion extracellular to periplasm, no gene assigned.
- chenodeoxycholate [extracellular] ⇌ chenodeoxycholate [periplasm]. chenodeoxycholate diffusion extracellular to periplasm, no gene assigned.
- calcium(2+) [extracellular] ⇌ calcium(2+) [periplasm]. calcium(2+) diffusion extracellular to periplasm (EC 3.6.3.8), no gene assigned.
- calcium(2+) [periplasm] + H+ [cytoplasm] → calcium(2+) [cytoplasm] + H+ [periplasm]. Calcium transport via proton antiport, irreversible, periplasmatic, no gene assigned.
- L-cysteinylglycine [extracellular] ⇌ L-cysteinylglycine [periplasm]. L-cysteinylglycine diffusion extracellular to periplasm, no gene assigned.
- ATP [cytoplasm] + L-cysteinylglycine [periplasm] + H2O [cytoplasm] → ADP [cytoplasm] + L-cysteinylglycine [cytoplasm] + H+ [cytoplasm] + phosphate [cytoplasm]. L-cysteinylglycine transport via ABC system, periplasmatic, no gene assigned.
- Chloramphenicol [extracellular] ⇌ Chloramphenicol [periplasm]. Chloramphenicol diffusion extracellular to periplasm, no gene assigned.
- Chloramphenicol [periplasm] ⇌ Chloramphenicol [cytoplasm]. Chloramphenicol transport, reversible, hypothetical reaction, periplasmatic, no gene assigned.
- Cholate [extracellular] ⇌ Cholate [periplasm]. Cholate diffusion extracellular to periplasm, no gene assigned.
- Chloride [extracellular] ⇌ Chloride [periplasm]. Chloride diffusion extracellular to periplasm, no gene assigned.
- Chloride [periplasm] ⇌ Chloride [cytoplasm]. Major Facilitator(MFS) TCDB:2.A.1.14.6, periplasmatic, no gene assigned.
- CO2 [extracellular] ⇌ CO2 [periplasm]. carbon dioxide diffusion extracellular to periplasm, no gene assigned.
- CO2 [periplasm] ⇌ CO2 [cytoplasm]. CO2 Transporter via Diffusion, periplasmatic, no gene assigned.
- Co2+ [extracellular] ⇌ Co2+ [periplasm]. Co2+ diffusion extracellular to periplasm, no gene assigned.
- Co2+ [cytoplasm] ⇌ Co2+ [periplasm]. cobalt transport in/out via permease (no H+), periplasmatic, no gene assigned.
- Cu2+ [extracellular] ⇌ Cu2+ [periplasm]. Cu2+ diffusion extracellular to periplasm, no gene assigned.
- ATP [cytoplasm] + Cu2+ [periplasm] + H2O [cytoplasm] → ADP [cytoplasm] + Cu2+ [cytoplasm] + H+ [cytoplasm] + phosphate [cytoplasm]. Copper transport via ABC system, periplasmatic, no gene assigned.
- L-cysteine [extracellular] ⇌ L-cysteine [periplasm]. L-cysteine diffusion extracellular to periplasm, no gene assigned.
- L-cysteine [periplasm] + H+ [periplasm] ⇌ L-cysteine [cytoplasm] + H+ [cytoplasm]. L-cysteine reversible transport via proton symport, periplasmatic, no gene assigned.
- Clonazepam [extracellular] ⇌ Clonazepam [periplasm]. Clonazepam diffusion extracellular to periplasm, no gene assigned.
- Clonazepam [periplasm] ⇌ Clonazepam [cytoplasm]. Clonazepam transport, reversible, hypothetical reaction, periplasmatic, no gene assigned.
- deoxycholic acid [extracellular] ⇌ deoxycholic acid [periplasm]. deoxycholic acid diffusion extracellular to periplasm, no gene assigned.
- laurate [extracellular] ⇌ laurate [periplasm]. laurate diffusion extracellular to periplasm, no gene assigned.
- laurate [periplasm] ⇌ laurate [cytoplasm]. Fatty acid (dodecanoate) transport via facilitated irreversible diffusion, periplasmatic, no gene assigned.
- glycochenodeoxycholate [extracellular] ⇌ glycochenodeoxycholate [periplasm]. glycochenodeoxycholate diffusion extracellular to periplasm, no gene assigned.
- Fe2+ [extracellular] ⇌ Fe2+ [periplasm]. Fe2+ diffusion extracellular to periplasm, no gene assigned.
- ATP [cytoplasm] + Fe2+ [periplasm] + H2O [cytoplasm] → ADP [cytoplasm] + Fe2+ [cytoplasm] + H+ [cytoplasm] + phosphate [cytoplasm]. iron (II) transport via ABC system, periplasmatic, no gene assigned.
- Fe3+ [extracellular] ⇌ Fe3+ [periplasm]. Fe3+ diffusion extracellular to periplasm, no gene assigned.
- ATP [cytoplasm] + Fe3+ [periplasm] + H2O [cytoplasm] → ADP [cytoplasm] + Fe3+ [cytoplasm] + H+ [cytoplasm] + phosphate [cytoplasm]. iron (III) transport via ABC system, periplasmatic (EC 3.6.3.30), no gene assigned.
- Folate [extracellular] ⇌ Folate [periplasm]. Folate diffusion extracellular to periplasm, no gene assigned.
- Folate [periplasm] + H+ [periplasm] ⇌ Folate [cytoplasm] + H+ [cytoplasm]. FOLt, periplasmatic, no gene assigned.
- Fumarate [extracellular] ⇌ Fumarate [periplasm]. Fumarate diffusion extracellular to periplasm, no gene assigned.
- Fumarate [periplasm] + H+ [periplasm] ⇌ Fumarate [cytoplasm] + H+ [cytoplasm]. fumarate reversible transport via symport, periplasmatic, no gene assigned.
- D-Galactose [extracellular] ⇌ D-Galactose [periplasm]. D-Galactose diffusion extracellular to periplasm, no gene assigned.
- D-Galactose [periplasm] + 2 H+ [periplasm] ⇌ D-Galactose [cytoplasm] + 2 H+ [cytoplasm]. D-Galactose Transport via Proton Symport, periplasmatic, no gene assigned.
- glycocholate [extracellular] ⇌ glycocholate [periplasm]. Glycocholate diffusion extracellular to periplasm, no gene assigned.
- D-gluconate [extracellular] ⇌ D-gluconate [periplasm]. D-gluconate diffusion extracellular to periplasm, no gene assigned.
- D-gluconate [periplasm] + H+ [periplasm] ⇌ D-gluconate [cytoplasm] + H+ [cytoplasm]. D-gluconate transport via proton symport, reversible, periplasmatic, no gene assigned.
- D-glucose [extracellular] ⇌ D-glucose [periplasm]. D-glucose diffusion extracellular to periplasm, no gene assigned.
- D-glucose [periplasm] + H+ [periplasm] → D-glucose [cytoplasm] + H+ [cytoplasm]. D-glucose transport in via proton symport, periplasmatic, no gene assigned.
- L-glutamine [extracellular] ⇌ L-glutamine [periplasm]. L-glutamine diffusion extracellular to periplasm, no gene assigned.
- ATP [cytoplasm] + L-glutamine [periplasm] + H2O [cytoplasm] → ADP [cytoplasm] + L-glutamine [cytoplasm] + H+ [cytoplasm] + phosphate [cytoplasm]. L-glutamine transport via ABC system, periplasmatic (EC 3.6.3.21), no gene assigned.
- L-glutamate [extracellular] ⇌ L-glutamate [periplasm]. L-glutamate diffusion extracellular to periplasm, no gene assigned.
- L-glutamate [periplasm] + Sodium [periplasm] ⇌ L-glutamate [cytoplasm] + Sodium [cytoplasm]. Na+/glutamate symport (reversible), periplasmatic, no gene assigned.
- Glycyl-L-asparagine [extracellular] ⇌ Glycyl-L-asparagine [periplasm]. Glycyl-L-asparagine diffusion extracellular to periplasm, no gene assigned.
- ATP [cytoplasm] + Glycyl-L-asparagine [periplasm] + H2O [cytoplasm] → ADP [cytoplasm] + Glycyl-L-asparagine [cytoplasm] + H+ [cytoplasm] + phosphate [cytoplasm]. Glycyl-L-asparagine transport via ABC system, periplasmatic, no gene assigned.
- Glycyl-L-aspartate [extracellular] ⇌ Glycyl-L-aspartate [periplasm]. Glycyl-L-aspartate diffusion extracellular to periplasm, no gene assigned.
- ATP [cytoplasm] + Glycyl-L-aspartate [periplasm] + H2O [cytoplasm] → ADP [cytoplasm] + Glycyl-L-aspartate [cytoplasm] + H+ [cytoplasm] + phosphate [cytoplasm]. Glycyl-L-aspartate transport via ABC system, periplasmatic, no gene assigned.
- glycine betaine [extracellular] ⇌ glycine betaine [periplasm]. glycine betaine diffusion extracellular to periplasm, no gene assigned.
- ATP [cytoplasm] + glycine betaine [periplasm] + H2O [cytoplasm] → ADP [cytoplasm] + glycine betaine [cytoplasm] + H+ [cytoplasm] + phosphate [cytoplasm]. Glycine betaine transport via ABC system, periplasmatic, no gene assigned.
- Gly-Cys [extracellular] ⇌ Gly-Cys [periplasm]. Gly-Cys diffusion extracellular to periplasm, no gene assigned.
- ATP [cytoplasm] + Gly-Cys [periplasm] + H2O [cytoplasm] → ADP [cytoplasm] + Gly-Cys [cytoplasm] + H+ [cytoplasm] + phosphate [cytoplasm]. Gly-Cys ABC transporter, periplasmatic, no gene assigned.
- Glycyl-L-glutamine [extracellular] ⇌ Glycyl-L-glutamine [periplasm]. Glycyl-L-glutamine diffusion extracellular to periplasm, no gene assigned.
- ATP [cytoplasm] + Glycyl-L-glutamine [periplasm] + H2O [cytoplasm] → ADP [cytoplasm] + Glycyl-L-glutamine [cytoplasm] + H+ [cytoplasm] + phosphate [cytoplasm]. Glycyl-L-glutamine transport via ABC system, periplasmatic, no gene assigned.
- Glycyl-L-glutamate [extracellular] ⇌ Glycyl-L-glutamate [periplasm]. Glycyl-L-glutamate diffusion extracellular to periplasm, no gene assigned.
- ATP [cytoplasm] + Glycyl-L-glutamate [periplasm] + H2O [cytoplasm] → ADP [cytoplasm] + Glycyl-L-glutamate [cytoplasm] + H+ [cytoplasm] + phosphate [cytoplasm]. Glycyl-L-glutamate transport via ABC system, periplasmatic, no gene assigned.
- Glycylleucine [extracellular] ⇌ Glycylleucine [periplasm]. Glycylleucine diffusion extracellular to periplasm, no gene assigned.
- Glycylleucine [periplasm] + H+ [periplasm] → Glycylleucine [cytoplasm] + H+ [cytoplasm]. Transport of Glycylleucine by the Apical Pept1 Amino Acid Transporters, periplasmatic, no gene assigned.
- Glycyl-L-methionine [extracellular] ⇌ Glycyl-L-methionine [periplasm]. Glycyl-L-methionine diffusion extracellular to periplasm, no gene assigned.
- ATP [cytoplasm] + Glycyl-L-methionine [periplasm] + H2O [cytoplasm] → ADP [cytoplasm] + Glycyl-L-methionine [cytoplasm] + H+ [cytoplasm] + phosphate [cytoplasm]. Glycyl-L-methionine transport via ABC system, periplasmatic, no gene assigned.
- Glycylphenylalanine [extracellular] ⇌ Glycylphenylalanine [periplasm]. Glycylphenylalanine diffusion extracellular to periplasm, no gene assigned.
- ATP [cytoplasm] + Glycylphenylalanine [periplasm] + H2O [cytoplasm] → ADP [cytoplasm] + Glycylphenylalanine [cytoplasm] + H+ [cytoplasm] + phosphate [cytoplasm]. Glycyl-L-phenylalanine transport via ABC system, periplasmatic, no gene assigned.
- Glycylproline [extracellular] ⇌ Glycylproline [periplasm]. Glycylproline diffusion extracellular to periplasm, no gene assigned.
- ATP [cytoplasm] + Glycylproline [periplasm] + H2O [cytoplasm] → ADP [cytoplasm] + Glycylproline [cytoplasm] + H+ [cytoplasm] + phosphate [cytoplasm]. Glycyl-L-proline transport via ABC system, periplasmatic, no gene assigned.
- Glycyl-L-tyrosine [extracellular] ⇌ Glycyl-L-tyrosine [periplasm]. Glycyl-L-tyrosine diffusion extracellular to periplasm, no gene assigned.
- ATP [cytoplasm] + Glycyl-L-tyrosine [periplasm] + H2O [cytoplasm] → ADP [cytoplasm] + Glycyl-L-tyrosine [cytoplasm] + H+ [cytoplasm] + phosphate [cytoplasm]. Glycyl-L-tyrosine transport via ABC system, periplasmatic, no gene assigned.
- Glycine [extracellular] ⇌ Glycine [periplasm]. Glycine diffusion extracellular to periplasm, no gene assigned.
- H2O [extracellular] ⇌ H2O [periplasm]. Water diffusion extracellular to periplasm, no gene assigned.
- H2O [periplasm] ⇌ H2O [cytoplasm]. H2O Transport via Diffusion, periplasmatic, no gene assigned.
- Hydrogen sulfide [extracellular] ⇌ Hydrogen sulfide [periplasm]. Hydrogen sulfide diffusion extracellular to periplasm, no gene assigned.
- Hydrogen sulfide [periplasm] ⇌ Hydrogen sulfide [cytoplasm]. h2s transport (diffusion), periplasmatic, no gene assigned.
- L-histidine [extracellular] ⇌ L-histidine [periplasm]. L-histidine diffusion extracellular to periplasm, no gene assigned.
- H+ [periplasm] + L-histidine [periplasm] ⇌ H+ [cytoplasm] + L-histidine [cytoplasm]. L-histidine reversible transport via proton symport, periplasmatic, no gene assigned.
- Hypoxanthine [extracellular] ⇌ Hypoxanthine [periplasm]. Hypoxanthine diffusion extracellular to periplasm, no gene assigned.
- Hypoxanthine [periplasm] ⇌ Hypoxanthine [cytoplasm]. Hypoxanthine Transport, periplasmatic, no gene assigned.
- H+ [extracellular] ⇌ H+ [periplasm]. proton diffusion extracellular to periplasm, no gene assigned.
- L-isoleucine [extracellular] ⇌ L-isoleucine [periplasm]. L-isoleucine diffusion extracellular to periplasm, no gene assigned.
- H+ [periplasm] + L-isoleucine [periplasm] ⇌ H+ [cytoplasm] + L-isoleucine [cytoplasm]. L-isoleucine reversible transport via proton symport, periplasmatic, no gene assigned.
- potassium [extracellular] ⇌ potassium [periplasm]. potassium diffusion extracellular to periplasm, no gene assigned.
- potassium [periplasm] ⇌ potassium [cytoplasm]. potassium transport via uniport reversible (facilitated diffusion), periplasmatic, no gene assigned.
- H+ [periplasm] + potassium [periplasm] + Zinc [cytoplasm] ⇌ H+ [cytoplasm] + potassium [cytoplasm] + Zinc [periplasm]. ZN2t4, periplasmatic, no gene assigned.
- Zinc [extracellular] ⇌ Zinc [periplasm]. Zinc diffusion extracellular to periplasm, no gene assigned.
- L-lactate [extracellular] ⇌ L-lactate [periplasm]. L-lactate diffusion extracellular to periplasm, no gene assigned.
- H+ [periplasm] + L-lactate [periplasm] ⇌ H+ [cytoplasm] + L-lactate [cytoplasm]. L-Lactate Reversible Transport via Proton Symport, periplasmatic, no gene assigned.
- L-leucine [extracellular] ⇌ L-leucine [periplasm]. L-leucine diffusion extracellular to periplasm, no gene assigned.
- H+ [periplasm] + L-leucine [periplasm] ⇌ H+ [cytoplasm] + L-leucine [cytoplasm]. L-leucine reversible transport via proton symport, periplasmatic, no gene assigned.
- Glycodeoxycholic Acid [extracellular] ⇌ Glycodeoxycholic Acid [periplasm]. Glycodeoxycholic Acid diffusion extracellular to periplasm, no gene assigned.
- L-malate [extracellular] ⇌ L-malate [periplasm]. (S)-malate(2-) diffusion extracellular to periplasm, no gene assigned.
- L-malate [periplasm] + Sodium [periplasm] ⇌ L-malate [cytoplasm] + Sodium [cytoplasm]. na1[c]/malate symporter, periplasmatic, no gene assigned.
- H+ [periplasm] + L-malate [periplasm] ⇌ H+ [cytoplasm] + L-malate [cytoplasm]. L-malate reversible transport via proton symport, periplasmatic, no gene assigned.
- L-methionyl-L-alanine [extracellular] ⇌ L-methionyl-L-alanine [periplasm]. L-methionyl-L-alanine diffusion extracellular to periplasm, no gene assigned.
- ATP [cytoplasm] + H2O [cytoplasm] + L-methionyl-L-alanine [periplasm] → ADP [cytoplasm] + H+ [cytoplasm] + L-methionyl-L-alanine [cytoplasm] + phosphate [cytoplasm]. L-methionyl-L-alanine transport via ABC system, periplasmatic, no gene assigned.
- L-methionine-R-sulfoxide [extracellular] ⇌ L-methionine-R-sulfoxide [periplasm]. L-methionine-R-sulfoxide diffusion extracellular to periplasm, no gene assigned.
- ATP [cytoplasm] + H2O [cytoplasm] + L-methionine-R-sulfoxide [periplasm] → ADP [cytoplasm] + H+ [cytoplasm] + L-methionine-R-sulfoxide [cytoplasm] + phosphate [cytoplasm]. L-methionine R-oxide transport via ABC system, periplasmatic, no gene assigned.
- L-Methionine Sulfoxide [extracellular] ⇌ L-Methionine Sulfoxide [periplasm]. L-Methionine Sulfoxide diffusion extracellular to periplasm, no gene assigned.
- ATP [cytoplasm] + H2O [cytoplasm] + L-Methionine Sulfoxide [periplasm] → ADP [cytoplasm] + H+ [cytoplasm] + L-Methionine Sulfoxide [cytoplasm] + phosphate [cytoplasm]. L-methionine S-oxide transport via ABC system, periplasmatic, no gene assigned.
- D-Methionine [extracellular] ⇌ D-Methionine [periplasm]. D-Methionine diffusion extracellular to periplasm, no gene assigned.
- ATP [cytoplasm] + H2O [cytoplasm] + D-Methionine [periplasm] → ADP [cytoplasm] + H+ [cytoplasm] + D-Methionine [cytoplasm] + phosphate [cytoplasm]. D-methionine transport via ABC system, periplasmatic, no gene assigned.
- L-methionine [extracellular] ⇌ L-methionine [periplasm]. L-methionine diffusion extracellular to periplasm, no gene assigned.
- ATP [cytoplasm] + H2O [cytoplasm] + L-methionine [periplasm] → ADP [cytoplasm] + H+ [cytoplasm] + L-methionine [cytoplasm] + phosphate [cytoplasm]. L-methionine transport via ABC system, periplasmatic, no gene assigned.
- magnesium [extracellular] ⇌ magnesium [periplasm]. magnesium diffusion extracellular to periplasm, no gene assigned.
- ATP [cytoplasm] + H2O [cytoplasm] + magnesium [periplasm] → ADP [cytoplasm] + H+ [cytoplasm] + magnesium [cytoplasm] + phosphate [cytoplasm]. magnesium transport via ABC system, periplasmatic, no gene assigned.
- magnesium [cytoplasm] ⇌ magnesium [periplasm]. magnesium transport in/out via permease (no H+), periplasmatic, no gene assigned.
- Menaquinone 8 [cytoplasm] ⇌ Menaquinone 8 [periplasm]. Menaquinone Secretion/ Uptake (Menaquinone 8), periplasmatic, no gene assigned.
- Menaquinone 8 [extracellular] ⇌ Menaquinone 8 [periplasm]. Menaquinone 8 diffusion extracellular to periplasm, no gene assigned.
- Mn2+ [extracellular] ⇌ Mn2+ [periplasm]. Mn2+ diffusion extracellular to periplasm, no gene assigned.
- H+ [periplasm] + Mn2+ [periplasm] → H+ [cytoplasm] + Mn2+ [cytoplasm]. manganese transport in via proton symport, periplasmatic, no gene assigned.
- Sodium [extracellular] ⇌ Sodium [periplasm]. Sodium diffusion extracellular to periplasm, no gene assigned.
- Nitrite [cytoplasm] → Nitrite [periplasm]. nark, periplasmatic, no gene assigned.
- Nitrite [extracellular] ⇌ Nitrite [periplasm]. Nitrite diffusion extracellular to periplasm, no gene assigned.
- H+ [periplasm] + Sodium [cytoplasm] → H+ [cytoplasm] + Sodium [periplasm]. sodium transport out via proton antiport, periplasmatic, no gene assigned.
- H+ [cytoplasm] + Nicotinamide [cytoplasm] ⇌ H+ [periplasm] + Nicotinamide [periplasm]. Nicotinamide transport by proton symport reversible, periplasmatic, no gene assigned.
- Nicotinamide [extracellular] ⇌ Nicotinamide [periplasm]. Nicotinamide diffusion extracellular to periplasm, no gene assigned.
- Nitrosochloramphenicol [extracellular] ⇌ Nitrosochloramphenicol [periplasm]. Nitrosochloramphenicol diffusion extracellular to periplasm, no gene assigned.
- Nitrosochloramphenicol [periplasm] ⇌ Nitrosochloramphenicol [cytoplasm]. Nitrosochloramphenicol transport, reversible, hypothetical reaction, periplasmatic, no gene assigned.
- Ammonium [periplasm] ⇌ Ammonium [cytoplasm]. Transport of Ammonium ion, periplasmatic, no gene assigned.
- Ammonium [extracellular] ⇌ Ammonium [periplasm]. Ammonium diffusion extracellular to periplasm, no gene assigned.
- nickel [extracellular] ⇌ nickel [periplasm]. nickel diffusion extracellular to periplasm, no gene assigned.
- ATP [cytoplasm] + H2O [cytoplasm] + nickel [periplasm] → ADP [cytoplasm] + H+ [cytoplasm] + nickel [cytoplasm] + phosphate [cytoplasm]. nickel transport via ABC system, periplasmatic, no gene assigned.
- Nitrazepam, Benzalin, Neozepam [extracellular] ⇌ Nitrazepam, Benzalin, Neozepam [periplasm]. Nitrazepam, Benzalin, Neozepam diffusion extracellular to periplasm, no gene assigned.
- Nitrazepam, Benzalin, Neozepam [periplasm] ⇌ Nitrazepam, Benzalin, Neozepam [cytoplasm]. Nitrazepam transport, reversible, hypothetical reaction, periplasmatic, no gene assigned.
- O2 [periplasm] → O2 [cytoplasm]. O2 transport in via diffusion, periplasmatic, no gene assigned.
- O2 [extracellular] ⇌ O2 [periplasm]. O2 diffusion extracellular to periplasm, no gene assigned.
- Protoheme [extracellular] ⇌ Protoheme [periplasm]. Protoheme diffusion extracellular to periplasm, no gene assigned.
- ATP [cytoplasm] + H2O [cytoplasm] + Protoheme [periplasm] → ADP [cytoplasm] + H+ [cytoplasm] + Protoheme [cytoplasm] + phosphate [cytoplasm]. Heme transport via ABC system, periplasmatic, no gene assigned.
- L-phenylalanine [extracellular] ⇌ L-phenylalanine [periplasm]. L-phenylalanine diffusion extracellular to periplasm, no gene assigned.
- H+ [periplasm] + L-phenylalanine [periplasm] ⇌ H+ [cytoplasm] + L-phenylalanine [cytoplasm]. L-phenylalanine reversible transport via proton symport, periplasmatic, no gene assigned.
- Pimelate [extracellular] ⇌ Pimelate [periplasm]. Pimelate diffusion extracellular to periplasm, no gene assigned.
- Pimelate [periplasm] ⇌ Pimelate [cytoplasm]. pimelate transport via diffusion, reversible, periplasmatic, no gene assigned.
- H+ [periplasm] + phosphate [periplasm] ⇌ H+ [cytoplasm] + phosphate [cytoplasm]. Transport of Orthophosphate, periplasmatic, no gene assigned.
- phosphate [extracellular] ⇌ phosphate [periplasm]. hydrogenphosphate diffusion extracellular to periplasm, no gene assigned.
- (R)-Pantothenate [extracellular] ⇌ (R)-Pantothenate [periplasm]. (R)-Pantothenate diffusion extracellular to periplasm, no gene assigned.
- Sodium [periplasm] + (R)-Pantothenate [periplasm] → Sodium [cytoplasm] + (R)-Pantothenate [cytoplasm]. Pantothenate sodium symporter, periplasmatic, no gene assigned.
- H+ [cytoplasm] + Diphosphate [cytoplasm] → H+ [periplasm] + Diphosphate [periplasm]. Diphosphate export via proton symport, periplasmatic, no gene assigned.
- Diphosphate [extracellular] ⇌ Diphosphate [periplasm]. Diphosphate diffusion extracellular to periplasm, no gene assigned.
- L-proline [extracellular] ⇌ L-proline [periplasm]. L-proline diffusion extracellular to periplasm, no gene assigned.
- L-proline [periplasm] ⇌ L-proline [cytoplasm]. Transport of Proline via Pat4, periplasmatic, no gene assigned.
- ATP [cytoplasm] + H2O [cytoplasm] + L-proline [periplasm] → ADP [cytoplasm] + H+ [cytoplasm] + phosphate [cytoplasm] + L-proline [cytoplasm]. L-proline transport via ABC system, periplasmatic, no gene assigned.
- H+ [periplasm] + L-proline [periplasm] → H+ [cytoplasm] + L-proline [cytoplasm]. L proline transport in via proton symport, periplasmatic, no gene assigned.
- Sodium [periplasm] + L-proline [periplasm] → Sodium [cytoplasm] + L-proline [cytoplasm]. Na+/Proline-L Symporter, periplasmatic, no gene assigned.
- Putrescine [extracellular] ⇌ Putrescine [periplasm]. Putrescine diffusion extracellular to periplasm, no gene assigned.
- H+ [periplasm] + Putrescine [periplasm] → H+ [cytoplasm] + Putrescine [cytoplasm]. putrescine transport in via proton symport, periplasmatic, no gene assigned.
- Pyridoxine [extracellular] ⇌ Pyridoxine [periplasm]. Pyridoxine diffusion extracellular to periplasm, no gene assigned.
- ATP [cytoplasm] + H2O [cytoplasm] + Pyridoxine [periplasm] → ADP [cytoplasm] + H+ [cytoplasm] + phosphate [cytoplasm] + Pyridoxine [cytoplasm]. Pyridoxine transport via ECF transporter, periplasmatic, no gene assigned.
- Pyruvate [extracellular] ⇌ Pyruvate [periplasm]. pyruvate diffusion extracellular to periplasm, no gene assigned.
- H+ [periplasm] + Pyruvate [periplasm] ⇌ H+ [cytoplasm] + Pyruvate [cytoplasm]. Transport of Pyruvate Reversible via Proton Symport, periplasmatic, no gene assigned.
- Riboflavin [extracellular] ⇌ Riboflavin [periplasm]. Riboflavin diffusion extracellular to periplasm, no gene assigned.
- H+ [periplasm] + Riboflavin [periplasm] ⇌ H+ [cytoplasm] + Riboflavin [cytoplasm]. riboflavin transport in via proton symport reversible, periplasmatic, no gene assigned.
- L-serine [extracellular] ⇌ L-serine [periplasm]. L-serine diffusion extracellular to periplasm, no gene assigned.
- H+ [periplasm] + L-serine [periplasm] → H+ [cytoplasm] + L-serine [cytoplasm]. Major Facilitator (Mfs) Tcdb:2.A.18.8.1, periplasmatic, no gene assigned.
- L-serine [periplasm] ⇌ L-serine [cytoplasm]. Major Facilitator (Mfs) Tcdb:2.A.1.44.1, periplasmatic, no gene assigned.
- sulfate [extracellular] ⇌ sulfate [periplasm]. sulfate diffusion extracellular to periplasm, no gene assigned.
- H+ [periplasm] + sulfate [periplasm] ⇌ H+ [cytoplasm] + sulfate [cytoplasm]. sulfate transport in via proton symport, periplasmatic, no gene assigned.
- Spermidine [extracellular] ⇌ Spermidine [periplasm]. Spermidine diffusion extracellular to periplasm, no gene assigned.
- ATP [cytoplasm] + H2O [cytoplasm] + Spermidine [periplasm] → ADP [cytoplasm] + H+ [cytoplasm] + phosphate [cytoplasm] + Spermidine [cytoplasm]. spermidine transport via ABC system, periplasmatic (EC 3.6.3.31), no gene assigned.
- Succinate [extracellular] ⇌ Succinate [periplasm]. Succinate diffusion extracellular to periplasm, no gene assigned.
- H+ [periplasm] + Succinate [periplasm] ⇌ H+ [cytoplasm] + Succinate [cytoplasm]. succinate transport via proton symport, periplasmatic, no gene assigned.
- Taurine [extracellular] ⇌ Taurine [periplasm]. Taurine diffusion extracellular to periplasm, no gene assigned.
- taurocholate [extracellular] ⇌ taurocholate [periplasm]. Taurocholate diffusion extracellular to periplasm, no gene assigned.
- taurochenodeoxycholate [extracellular] ⇌ taurochenodeoxycholate [periplasm]. taurochenodeoxycholate diffusion extracellular to periplasm, no gene assigned.
- Taurodeoxycholic acid [extracellular] ⇌ Taurodeoxycholic acid [periplasm]. Taurodeoxycholic acid diffusion extracellular to periplasm, no gene assigned.
- Thiamin [extracellular] ⇌ Thiamin [periplasm]. Thiamin diffusion extracellular to periplasm, no gene assigned.
- H+ [cytoplasm] + Thiamin [periplasm] ⇌ H+ [periplasm] + Thiamin [cytoplasm]. Thiamine Transport in via Proton Antiport, periplasmatic, no gene assigned.
- Thymidine [extracellular] ⇌ Thymidine [periplasm]. Thymidine diffusion extracellular to periplasm, no gene assigned.
- H+ [periplasm] + Thymidine [periplasm] ⇌ H+ [cytoplasm] + Thymidine [cytoplasm]. Thymidine Transport in via Proton Symport Reversible, periplasmatic, no gene assigned.
- tetradecanoate (n-C14:0) [extracellular] ⇌ tetradecanoate (n-C14:0) [periplasm]. tetradecanoate (n-C14:0) diffusion extracellular to periplasm, no gene assigned.
- H+ [periplasm] + tetradecanoate (n-C14:0) [periplasm] → H+ [cytoplasm] + tetradecanoate (n-C14:0) [cytoplasm]. Tetradecanoate transport via proton symport, periplasmatic, no gene assigned.
- Urea [extracellular] ⇌ Urea [periplasm]. Urea diffusion extracellular to periplasm, no gene assigned.
- Urea [periplasm] ⇌ Urea [cytoplasm]. Urea Transport via Facilitate Diffusion, periplasmatic, no gene assigned.
- L-valine [extracellular] ⇌ L-valine [periplasm]. L-valine diffusion extracellular to periplasm, no gene assigned.
- H+ [periplasm] + L-valine [periplasm] ⇌ H+ [cytoplasm] + L-valine [cytoplasm]. L-valine reversible transport via proton symport, periplasmatic, no gene assigned.